Lactobacillus_SEED_model (zimmmermann-kogadeeva-group/GEMsembler): Pantothenate and CoA biosynthesis
Organism: an organism or community that the file does not name
11 reactions and 7 genes.
The model file names no subsystems; reactions are grouped by the subsystem or pathway that their identifiers have in BiGG, VMH, KEGG or MetaCyc, so a group may be only a fragment of its pathway.

- ATP + PAN <-> ADP + H+ + 4-phosphopantothenate in the cytosol_0. ATP:pantothenate 4'-phosphotransferase (EC 2.7.1.33), encoded by WP_003641152.1 or WP_003641152.1.
- CTP + L-Cysteine + 4-phosphopantothenate -> PPi + CMP + 2 H+ + (R)-4'-Phosphopantothenoyl-L-cysteine in the cytosol_0. 4 Phosphopantothenate L cysteine ligase (EC 6.3.2.5), encoded by WP_024521523.1.
- ATP + N-Pantothenoylcysteine <-> ADP + H+ + (R)-4'-Phosphopantothenoyl-L-cysteine in the cytosol_0. ATP:pantothenate 4'-phosphotransferase (EC 2.7.1.33), encoded by WP_003641152.1.
- H+ + (R)-4'-Phosphopantothenoyl-L-cysteine -> CO2 + Phosphopantetheine in the cytosol_0. N-[(R)-4'-Phosphopantothenoyl]-L-cysteine carboxy-lyase (EC 4.1.1.36), encoded by WP_024521523.1 and WP_024521523.1.
- ATP + Phosphopantetheine <-> PPi + Dephospho-CoA in the cytosol_0. ATP:pantetheine-4'-phosphate adenylyltransferase (EC 2.7.7.3), encoded by WP_003640809.1.
- ATP + Dephospho-CoA -> ADP + CoA + H+ in the cytosol_0. ATP:dephospho-CoA 3'-phosphotransferase (EC 2.7.1.24), encoded by WP_011101452.1.
- ATP + Pantetheine <-> ADP + H+ + Phosphopantetheine in the cytosol_0. ATP:pantothenate 4'-phosphotransferase (EC 2.7.1.33, 2.7.1.34), encoded by WP_003641152.1.
- 2 H+ + apo-ACP + Phosphopantetheine -> H2O + ACP in the cytosol_0. [Acyl-carrier-protein] 4'-pantetheine-phosphohydrolase (EC 3.1.4.14), encoded by unknown gene.
- ATP + L-Cysteine + 4-phosphopantothenate -> PPi + AMP + 2 H+ + (R)-4'-Phosphopantothenoyl-L-cysteine in the cytosol_0. 4 Phosphopantothenate L cysteine ligase (EC 6.3.2.5, 6.3.2.51), encoded by WP_024521523.1.
- NADP + Pantoate <-> NADPH + H+ + 2-Dehydropantoate in the cytosol_0. Pantoate NADP plus 2 oxidoreductase (EC 1.1.1.169), encoded by (WP_011101815.1 or WP_003644739.1) or (WP_003644739.1 or WP_011101815.1).
- H2O + 3-Methyl-2-oxobutanoate + 5-10-Methylenetetrahydrofolate <-> Tetrahydrofolate + 2-Dehydropantoate in the cytosol_0. 5 10 Methylenetetrahydrofolate 3 methyl 2 oxobutanoate hydroxymethyltransferase (EC 2.1.2.11), encoded by WP_011101892.1.